# De Novo Triacylglycerol Biosynthesis TG(8:0/a-15:0/i-19:0) (SMP0037425, PW038328)

Organism: Homo sapiens
Category: Metabolic

## Summary
A triglyceride (TG, triacylglycerol, TAG, or triacylglyceride) is an ester derived from glycerol and three fatty acids. Triglycerides are the main constituents of body fat in humans and other animals, as well as vegetable fat. They are also present in the blood to enable the bidirectional transference of adipose fat and blood glucose from the liver, and are a major component of human skin oils. (Wikipedia) De novo biosynthesis of triglycerides is also known as the phosphatidic acid pathway, and it is mainly associated with the liver and adipose tissue. All membrane-localized enzymes are coloured dark green in the image. First, dihydroxyacetone phosphate (or glycerone phosphate) from glycolysis is used by the cytosolic enzyme glycerol-3-phosphate dehydrogenase [NAD(+)] to synthesize sn-glycerol 3-phosphate. Second, the mitochondrial outer membrane enzyme glycerol-3-phosphate acyltransferase esterifies an acyl-group to the sn-1 position of sn-glycerol 3-phosphate to form 1-acyl-sn-glycerol 3-phosphate (lysophosphatidic acid or LPA). The next three steps are localized to the endoplasmic reticulum membrane. The enzyme 1-acyl-sn-glycerol-3-phosphate acyltransferase converts LPA into phosphatidic acid (1,2-diacyl-sn-glycerol 3-phosphate) by esterifying an acyl-group to the sn-2 position of the glycerol backbone. Next, magnesium-dependent phosphatidate phosphatase catalyzes the conversion of phosphatidic acid into diacylglycerol. Last, the enzyme diacylglycerol O-acyltransferase synthesizes triacylglycerol from diacylglycerol and a fatty acyl-CoA.

## Steps
1. NADH + Dihydroxyacetone phosphate + Hydrogen Ion => NAD + Glycerol 3-phosphate; enzyme: Glycerol-3-phosphate dehydrogenase [NAD(+)], cytoplasmic (GPD1)
2. Octanoyl-CoA + Glycerol 3-phosphate => Coenzyme A + LPA(8:0/0:0); enzyme: Glycerol-3-phosphate acyltransferase 1, mitochondrial (GPAM)
3. LPA(8:0/0:0) + Anteisopentadecanoyl-CoA => Coenzyme A + PA(8:0/a-15:0); enzyme: 1-acyl-sn-glycerol-3-phosphate acyltransferase alpha (AGPAT1)
4. Water + PA(8:0/a-15:0) => DG(8:0/a-15:0/0:0) + Phosphate; enzyme: Phosphatidate phosphatase LPIN1 (LPIN1)
5. DG(8:0/a-15:0/0:0) + Isononadecanoyl-CoA => Coenzyme A + TG(8:0/a-15:0/i-19:0); enzyme: Diacylglycerol O-acyltransferase 1 (DGAT1)

## Linked pathways
Glycolysis via Dihydroxyacetone phosphate

## Proteins
Glycerol-3-phosphate acyltransferase 1, mitochondrial (GPAM, Q9HCL2); Glycerol-3-phosphate dehydrogenase [NAD(+)], cytoplasmic (GPD1, P21695); 1-acyl-sn-glycerol-3-phosphate acyltransferase alpha (AGPAT1, Q99943); Diacylglycerol O-acyltransferase 1 (DGAT1, O75907); Phosphatidate phosphatase LPIN1 (LPIN1, Q14693)

## Metabolites
Anteisopentadecanoyl-CoA; Coenzyme A; DG(8:0/a-15:0/0:0); Dihydroxyacetone phosphate; Glycerol 3-phosphate; Hydrogen Ion; Isononadecanoyl-CoA; LPA(8:0/0:0); NAD; NADH; Octanoyl-CoA; PA(8:0/a-15:0); Phosphate; TG(8:0/a-15:0/i-19:0); Water

## References
PMID 18238778, PMID 21873652, PMID 16214399, PMID 8944226, PMID 24549054, PMID 7772607, PMID 14702039, PMID 17974005